Leptolyngbya_sp.O-77 (paromita98/RECONSTRUCTION-OF-GENOME-SCALE-METABOLIC-MODEL): L-tyrosine biosynthesis III
Organism: an organism or community that the file does not name
3 reactions and 4 genes.

- Chorismate -> Prephenate in the cytosol. Chorismate pyruvatemutase (EC 5.4.99.5), encoded by NZ_AP017367_1_3978707_3977406.
- Oxaloacetate + Pretyrosine <-> L-Aspartate + Prephenate in the cytosol. L-arogenate:2-oxoglutarate aminotransferase (EC 2.6.1.78), encoded by NZ_AP017367_1_1030362_1029211 or NZ_AP017367_1_4654066_4652891 or NZ_AP017367_1_504158_505339.
- 2-Oxoglutarate + Pretyrosine <-> L-Glutamate + Prephenate in the cytosol. L-arogenate:2-oxoglutarate aminotransferase (EC 2.6.1.79), encoded by NZ_AP017367_1_1030362_1029211.